Organism: Bos taurus
Category: Metabolic
Propagated by homology from PW033789

## Summary
A triglyceride (TG, triacylglycerol, TAG, or triacylglyceride) is an ester derived from glycerol and three fatty acids. Triglycerides are the main constituents of body fat in humans and other animals, as well as vegetable fat. They are also present in the blood to enable the bidirectional transference of adipose fat and blood glucose from the liver, and are a major component of human skin oils. (Wikipedia) De novo biosynthesis of triglycerides is also known as the phosphatidic acid pathway, and it is mainly associated with the liver and adipose tissue. All membrane-localized enzymes are coloured dark green in the image. First, dihydroxyacetone phosphate (or glycerone phosphate) from glycolysis is used by the cytosolic enzyme glycerol-3-phosphate dehydrogenase [NAD(+)] to synthesize sn-glycerol 3-phosphate. Second, the mitochondrial outer membrane enzyme glycerol-3-phosphate acyltransferase esterifies an acyl-group to the sn-1 position of sn-glycerol 3-phosphate to form 1-acyl-sn-glycerol 3-phosphate (lysophosphatidic acid or LPA). The next three steps are localized to the endoplasmic reticulum membrane. The enzyme 1-acyl-sn-glycerol-3-phosphate acyltransferase converts LPA into phosphatidic acid (1,2-diacyl-sn-glycerol 3-phosphate) by esterifying an acyl-group to the sn-2 position of the glycerol backbone. Next, magnesium-dependent phosphatidate phosphatase catalyzes the conversion of phosphatidic acid into diacylglycerol. Last, the enzyme diacylglycerol O-acyltransferase synthesizes triacylglycerol from diacylglycerol and a fatty acyl-CoA.

## Proteins
Glycerol-3-phosphate dehydrogenase [NAD(+)], cytoplasmic (GPD1, Q5EA88)

## Metabolites
cis-Vaccenoyl-CoA; Coenzyme A; DG(16:1(9Z)/20:3(8Z,11Z,14Z)/0:0); Dihomo-γ-Linolenoyl-CoA; Dihydroxyacetone phosphate; Glycerol 3-phosphate; Hydrogen Ion; LysoPA(16:1(9Z)/0:0); NAD; NADH; PA(16:1(9Z)/20:3(8Z,11Z,14Z)); Palmitoleyl-CoA; Phosphate; TG(16:1(9Z)/20:3(8Z,11Z,14Z)/18:1(11Z)); Water

## Reactions among these elements
1. Dihydroxyacetone phosphate + NADH => Glycerol 3-phosphate + NAD; enzyme: Glycerol-3-phosphate dehydrogenase [NAD(+)], cytoplasmic (GPD1)
2. Palmitoleyl-CoA + Glycerol 3-phosphate => Coenzyme A + LysoPA(16:1(9Z)/0:0); enzyme: Glycerol-3-phosphate acyltransferase (GNPAT), glycerol-3-phosphate acyltransferase
3. LysoPA(16:1(9Z)/0:0) + Dihomo-γ-Linolenoyl-CoA => Coenzyme A + PA(16:1(9Z)/20:3(8Z,11Z,14Z)); enzyme: 1-Acyl-sn-glycerol-3-phosphate acyltransferase (AGPAT1)
4. PA(16:1(9Z)/20:3(8Z,11Z,14Z)) + Water => DG(16:1(9Z)/20:3(8Z,11Z,14Z)/0:0) + Phosphate; enzyme: Phosphatidate phosphatase
5. DG(16:1(9Z)/20:3(8Z,11Z,14Z)/0:0) + cis-Vaccenoyl-CoA => TG(16:1(9Z)/20:3(8Z,11Z,14Z)/18:1(11Z)) + Coenzyme A; enzyme: Diacylglycerol O-acyltransferase

Pathway: De Novo Triacylglycerol Biosynthesis TG(16:1(9Z)/20:3(8Z,11Z,14Z)/18:1(11Z)) (PW160992)